Sesquiterpenoid and triterpenoid biosynthesis in Microcystis aeruginosa (strain NIES-843)
Subsystem of Path2Models BMID000000141745, a genome-scale metabolic model of Microcystis aeruginosa (strain NIES-843). It holds 4 reactions and 4 genes.
The model assigns no subsystems; reactions are grouped by the KEGG pathway of their KEGG reaction, so a group may be only a fragment of its pathway. Arrows are two-way because the pipeline did not curate directions.

- 2 Farnesyl diphosphate <=> diphosphate(3-) + presqualene diphosphate in the intracellular. farnesyl-diphosphate:farnesyl-diphosphate farnesyltransferase (EC 2.5.1.-, 2.5.1.103, 2.5.1.21, 2.5.1.96), encoded by MAE_33550 or MetaCyc_GHO8_3377_MONOMER.
- H(+) + presqualene diphosphate + NADPH <=> diphosphate(3-) + squalene + NADP(+) in the intracellular. presqualene-diphosphate diphosphate-lyase (reducing, squalene-forming) (EC 1.3.1.-, 1.3.1.96, 2.5.1.21), encoded by MAE_33550 or MetaCyc_GHO8_3377_MONOMER.
- squalene <=> hop-22(29)-ene in the intracellular. squalene mutase (cyclizing) (EC 5.4.99.17), encoded by MAE_44950 or MetaCyc_GHO8_4529_MONOMER.
- H2O + squalene <=> hopan-22-ol in the intracellular. squalene mutase (cyclizing) (EC 4.2.1.129, 5.4.99.17), encoded by MAE_44950.

Genes: MAE_33550, MetaCyc_GHO8_3377_MONOMER, MAE_44950, MetaCyc_GHO8_4529_MONOMER